One subsystem of AGORA2 Escherichia coli DEC11D, a genome-scale metabolic model of Escherichia coli DEC11D, version 2.01: 6 reactions and 8 genes.

- L-Carnitinyl-CoA <-> crotonobetainyl-CoA + H2O in the cytosol. Carnityl-CoA dehydratse (EC 4.2.1.149), encoded by BE97_RS22485 or WP_000004404.1. MetaNetX MNXR20191.
- 2,3-Dihydroxybenzoate + ATP + H+ -> (2,3-Dihydroxybenzoyl)adenylate + Diphosphate in the cytosol. 2,3-dihydroxybenzoate adenylate synthase (EC 2.7.7.58), encoded by BE97_RS19725. MetaNetX MNXR1543.
- L-Arginyl-Protein + H2O + H+ <-> Ammonium + Protein L-citrulline in the cytosol. Protein arginine iminohydrolase, encoded by BE97_RS20210.
- NADP+ + Protein dithiol <-> H+ + NADPH + Protein disulfide in the cytosol. NADPH protein-disulfide oxidoreductase, encoded by BE97_RS01115. MetaNetX MNXR7442.
- ATP + Dephospho-CoA + H+ <-> Adenine + 2-(5-triphosphoribosyl)-3-dephospho-CoA in the cytosol. triphosphoribosyl-dephospho-CoA synthase, encoded by BE97_RS09925 or WP_001295473.1.
- H2O + Peptide-L-methionine + Oxidized thioredoxin <-> Peptide-L-methionine (R)-S-oxide + Reduced thioredoxin in the cytosol. Peptide-methionine thioredoxin-disulfide S-oxidoreductase, encoded by BE97_RS13980. MetaNetX MNXR85179.

Subsystem: Others